Pyruvate metabolism in Listeria monocytogenes J0161
Subsystem of Path2Models BMID000000142620, a genome-scale metabolic model of Listeria monocytogenes J0161. It holds 32 reactions and 41 genes.
The model assigns no subsystems; reactions are grouped by the KEGG pathway of their KEGG reaction, so a group may be only a fragment of its pathway. Arrows are two-way because the pipeline did not curate directions.

- CoA + acetoacetyl-CoA(4-) ⇌ 2 acetyl-CoA(4-) in the intracellular. Acetyl-CoA:acetyl-CoA C-acetyltransferase (EC 2.3.1.16, 2.3.1.9), encoded by LMOG_00287.
- dihydrolipoylprotein + acetyl-CoA(4-) ⇌ CoA + [Dihydrolipoyllysine-residue acetyltransferase] S-acetyldihydrolipoyllysine in the intracellular. acetyl-CoA:enzyme N6-(dihydrolipoyl)lysine S-acetyltransferase (EC 2.3.1.12), encoded by LMOG_00666 or LMOG_00336 or LMOG_00665 or LMOG_00667 or LMOG_00668.
- H(+) + [Dihydrolipoyllysine-residue acetyltransferase] S-acetyldihydrolipoyllysine + Thiamine diphosphate ⇌ 2-Hydroxyethyl-ThPP + Enzyme N6-(lipoyl)lysine in the intracellular. R03270 (EC 1.2.4.1), encoded by LMOG_00667 or LMOG_00668 or LMOG_00336 or LMOG_00665 or LMOG_00666.
- H(+) + H(+) + pyruvate + Thiamine diphosphate ⇌ CO(2) + 2-Hydroxyethyl-ThPP in the intracellular. pyruvate:thiamin diphosphate acetaldehydetransferase (decarboxylating) (EC 1.2.4.1, 2.2.1.6, 4.1.1.1), encoded by LMOG_00667 or LMOG_00668 or LMOG_01227 or LMOG_01249 or LMOG_01250 or LMOG_00336 or LMOG_00665 or LMOG_00666.
- NAD(+) + (S)-malate ⇌ NADH(2-) + CO(2) + pyruvate in the intracellular. (S)-malate:NAD+ oxidoreductase (decarboxylating) (EC 1.1.1.38, 1.1.1.39, 1.1.1.40, 4.1.1.3), encoded by LMOG_01326.
- H(+) + pyruvate + dioxygen + phosphate ⇌ CO(2) + hydrogen peroxide + acetyl phosphate(2-) in the intracellular. Pyruvate:oxygen 2-oxidoreductase (phosphorylating) (EC 1.2.3.3), encoded by LMOG_02017.
- CoA + acetyl phosphate(2-) ⇌ acetyl-CoA(4-) + phosphate in the intracellular. acetyl-CoA:phosphate acetyltransferase (EC 2.3.1.8), encoded by LMOG_01118.
- H2O + acetyl-CoA(4-) + 3-methyl-2-oxobutanoate ⇌ H(+) + CoA + (2S)-2-isopropylmalate(2-) in the intracellular. acetyl-CoA:3-methyl-2-oxobutanoate C-acetyltransferase (thioester-hydrolysing, carboxymethyl-forming) (EC 2.3.3.13, 4.1.3.12), encoded by LMOG_01247.
- H(+) + NADH(2-) + acetyl-CoA(4-) ⇌ CoA + acetaldehyde + NAD(+) in the intracellular. acetaldehyde:NAD+ oxidoreductase (CoA-acetylating) (EC 1.2.1.10), encoded by LMOG_00053.
- H(+) + NADH(2-) + pyruvate ⇌ (S)-lactate + NAD(+) in the intracellular. (S)-Lactate:NAD+ oxidoreductase (EC 1.1.1.27), encoded by LMOG_00018 or LMOG_00162 or LMOG_03044.
- 2 H(+) + pyruvate + 2 ferrocytochrome c ⇌ (S)-lactate + 2 ferricytochrome c in the intracellular. (S)-Lactate:ferricytochrome-c 2-oxidoreductase (EC 1.1.2.3), encoded by LMOG_00018 or LMOG_00162 or LMOG_03044.
- pyruvate + (S)-malate ⇌ (S)-lactate + oxaloacetate in the intracellular. (S)-Lactate:oxaloacetate oxidoreductase (EC 1.1.99.7), encoded by LMOG_00018 or LMOG_00162 or LMOG_03044.
- pyruvate + ATP + bicarbonate ⇌ H(+) + oxaloacetate + ADP + phosphate in the intracellular. Pyruvate:carbon-dioxide ligase (ADP-forming) (EC 6.4.1.1), encoded by LMOG_03296.
- H(+) + oxaloacetate ⇌ CO(2) + pyruvate in the intracellular. oxaloacetate carboxy-lyase (pyruvate-forming) (EC 1.1.1.38, 1.1.1.40, 4.1.1.-, 4.1.1.3), encoded by LMOG_03296.
- H(+) + CO(2) + reduced ferredoxin + acetyl-CoA(4-) ⇌ CoA + oxidized ferredoxin + pyruvate in the intracellular. pyruvate:ferredoxin 2-oxidoreductase (CoA-acetylating) (EC 1.2.7.-, 1.2.7.1), encoded by LMOG_00295 or LMOG_00336 or LMOG_00665 or LMOG_00666 or LMOG_00667 or LMOG_00668 or LMOG_01324 or LMOG_00909.
- pyruvate + ATP ⇌ H(+) + ADP + phosphoenolpyruvate in the intracellular. ATP:pyruvate 2-O-phosphotransferase (EC 2.7.1.40), encoded by LMOG_00125 or LMOG_01312 or LMOG_02670.
- pyruvate + ATP + phosphate ⇌ H(+) + diphosphate(3-) + AMP + phosphoenolpyruvate in the intracellular. ATP:pyruvate,phosphate phosphotransferase (EC 2.7.9.1), encoded by LMOG_01374.
- H2O + pyruvate + ATP ⇌ 2 H(+) + AMP + phosphoenolpyruvate + phosphate in the intracellular. ATP:pyruvate,water phosphotransferase (EC 2.7.9.2), encoded by LMOG_02670 or LMOG_00125.
- pyruvate + ribonucleoside triphosphate ⇌ ribonucleoside diphosphate + phosphoenolpyruvate in the intracellular. NTP:pyruvate O2-phosphotransferase (EC 2.7.1.40), encoded by LMOG_00125 or LMOG_02670.
- H(+) + acetate + ATP ⇌ diphosphate(3-) + acetyl AMP in the intracellular. ATP:acetate adenylyltransferase (EC 6.2.1.1), encoded by LMOG_01777.
- H(+) + AMP + acetyl-CoA(4-) ⇌ CoA + acetyl AMP in the intracellular. acetyl adenylate:CoA acetyltransferase (EC 6.2.1.1), encoded by LMOG_01777.
- acetyl phosphate(2-) + phosphate ⇌ diphosphate(3-) + acetate in the intracellular. diphosphate:acetate phosphotransferase (EC 2.7.2.12), encoded by LMOG_00113 or LMOG_00561.
- acetyl phosphate(2-) + ADP ⇌ acetate + ATP in the intracellular. ATP:acetate phosphotransferase (EC 2.7.2.1, 2.7.2.15), encoded by LMOG_00113 or LMOG_00561.
- acetate + propionyl-CoA(4-) ⇌ acetyl-CoA(4-) + propionate in the intracellular. Acetyl-CoA:propanoate CoA-transferase (EC 2.8.3.1), encoded by LMOG_01043.
- CoA + pyruvate ⇌ acetyl-CoA(4-) + formate in the intracellular. Acetyl-CoA:formate C-acetyltransferase (EC 1.97.1.4, 2.3.1.54), encoded by LMOG_00295 or LMOG_01324 or LMOG_00336 or LMOG_00665 or LMOG_00666 or LMOG_00667 or LMOG_00668.
- H(+) + malonyl-CoA(5-) + ADP + phosphate ⇌ acetyl-CoA(4-) + ATP + bicarbonate in the intracellular. Acetyl-CoA:carbon-dioxide ligase (ADP-forming) (EC 6.4.1.2), encoded by LMOG_00121 or LMOG_00122 or LMOG_00350 or LMOG_00351.
- CoA + acetate + ATP ⇌ acetyl-CoA(4-) + ADP + phosphate in the intracellular. Acetate:CoA ligase (ADP-forming) (EC 6.2.1.13), encoded by LMOG_01777.
- H2O + acetyl phosphate(2-) ⇌ H(+) + acetate + phosphate in the intracellular. Acetyl phosphate phosphohydrolase (EC 3.6.1.7), encoded by LMOG_00323.
- H(+) + NADH(2-) + Enzyme N6-(lipoyl)lysine ⇌ dihydrolipoylprotein + NAD(+) in the intracellular. enzyme N6-(dihydrolipoyl)lysine:NAD+ oxidoreductase (EC 1.8.1.4), encoded by LMOG_00336 or LMOG_00665 or LMOG_00333 or LMOG_00334 or LMOG_00335 or LMOG_00666 or LMOG_00667 or LMOG_00668.
- methylglyoxal + glutathione ⇌ (R)-S-lactoylglutathionate(1-) in the intracellular. (R)-S-Lactoylglutathione methylglyoxal-lyase (isomerizing) (EC 4.4.1.5), encoded by LMOG_01047 or LMOG_02673.
- succinate(2-) + Ubiquinone ⇌ Ubiquinol + fumarate(2-) in the intracellular. Succinate:ubiquinone oxidoreductase (EC 1.3.5.1), encoded by LMOG_02728.
- H2O + fumarate(2-) ⇌ (S)-malate in the intracellular. (S)-malate hydro-lyase (fumarate-forming) (EC 4.2.1.2), encoded by LMOG_00985.

Genes: LMOG_00667, LMOG_00668, LMOG_01227, LMOG_01249, LMOG_01250, LMOG_00336, LMOG_00665, LMOG_00666, LMOG_00018, LMOG_00162, LMOG_03044, LMOG_00125, LMOG_01312, LMOG_02670, LMOG_00333, LMOG_00334, LMOG_00335, LMOG_00985, LMOG_03296, LMOG_00287, LMOG_01247, LMOG_00053, LMOG_01118, LMOG_00113, LMOG_00561, LMOG_01374, LMOG_01047, LMOG_02673, LMOG_01326, LMOG_00295, LMOG_01324, LMOG_02017, LMOG_01777, LMOG_01043, LMOG_00121, LMOG_00122, LMOG_00350, LMOG_00351, LMOG_00323, LMOG_00909, LMOG_02728